Pathway: Sulfur relay system - Sphingopyxis sp. FD7
KEGG pathway spfd04122
Organism: Sphingopyxis sp. FD7 (Prokaryotes > Bacteria > Alphaproteobacteria > Sphingopyxis)
The steps and any description are KEGG's general ones. This genome's genes are matched to them by orthology.
Only part of this genome's gene assignments is listed here.
Class: Genetic Information Processing > Folding, sorting and degradation

[Interactions and regulation (reference wiring, genes placed by orthology)]
* SPYCA_1780 [iscS] activates SPYCA_2585 [TST].
* SPYCA_1780 [iscS] activates SPYCA_0141 [tusA].
* SPYCA_1055 [moaD] binds SPYCA_3569 [moeB].
* SPYCA_1055 [moaD] activates SPYCA_1056 [MOCS2B].
* SPYCA_1780 [iscS] activates SPYCA_3569 [moeB].

[Genes]
* mnmA (SPYCA_2802): tRNA-uridine 2-sulfurtransferase [K00566; EC 2.8.1.13]
* SPYCA_2585: thiosulfate/3-mercaptopyruvate sulfurtransferase [K01011; EC 2.8.1.1, 2.8.1.2]
* SPYCA_1650: sulfur carrier protein [K03154]
* SPYCA_1056: molybdopterin synthase catalytic subunit [K03635; EC 2.8.1.12]
* SPYCA_1055: sulfur-carrier protein [K03636]
* moaC (SPYCA_1881): cyclic pyranopterin monophosphate synthase [K03637; EC 4.6.1.17]
* SPYCA_1081: molybdopterin adenylyltransferase [K03638; EC 2.7.7.75]
* SPYCA_1927: GTP 3',8-cyclase [K03639; EC 4.1.99.22]
* SPYCA_0141: tRNA 2-thiouridine synthesizing protein A [K04085; EC 2.8.1.-]
* SPYCA_1780: cysteine desulfurase [K04487; EC 2.8.1.7]
* SPYCA_3569: molybdopterin-synthase adenylyltransferase [K21029; EC 2.7.7.80]
